# Cardiolipin Biosynthesis CL(8:0/14:0/15:0/17:0) (SMP0230162)

Organism: Homo sapiens
Category: Metabolite Pathway / Metabolic

## Summary
Cardiolipin (CL) is an important component of the inner mitochondrial membrane where it constitutes about 20% of the total lipid composition. It is essential for the optimal function of numerous enzymes that are involved in mitochondrial energy metabolism (Wikipedia). Cardiolipin biosynthesis occurs mainly in the mitochondria, but there also exists an alternative synthesis route for CDP-diacylglycerol that takes place in the endoplasmic reticulum. This second route may supplement this pathway. All membrane-localized enzymes are coloured dark green in the image. First, dihydroxyacetone phosphate (or glycerone phosphate) from glycolysis is used by the cytosolic enzyme glycerol-3-phosphate dehydrogenase [NAD(+)] to synthesize sn-glycerol 3-phosphate. Second, the mitochondrial outer membrane enzyme glycerol-3-phosphate acyltransferase esterifies an acyl-group to the sn-1 position of sn-glycerol 3-phosphate to form 1-acyl-sn-glycerol 3-phosphate (lysophosphatidic acid or LPA). Third, the enzyme 1-acyl-sn-glycerol-3-phosphate acyltransferase converts LPA into phosphatidic acid (PA or 1,2-diacyl-sn-glycerol 3-phosphate) by esterifying an acyl-group to the sn-2 position of the glycerol backbone. PA is then transferred to the inner mitochondrial membrane to continue cardiolipin synthesis. Fourth, magnesium-dependent phosphatidate cytidylyltransferase catalyzes the conversion of PA into CDP-diacylglycerol. Fifth, CDP-diacylglycerol--glycerol-3-phosphate 3-phosphatidyltransferase synthesizes phosphatidylglycerophosphate (PGP). Sixth, phosphatidylglycerophosphatase and protein-tyrosine phosphatase dephosphorylates PGP to form phosphatidylglycerol (PG). Last, cardiolipin synthase catalyzes the synthesis of cardiolipin by transferring a phosphatidyl group from a second CDP-diacylglycerol to PG. It requires a divalent metal cation cofactor.

## Reactions among these elements
1. Dihydroxyacetone phosphate + NADH => Glycerol 3-phosphate + NAD; enzyme: Glycerol-3-phosphate dehydrogenase [NAD(+)], cytoplasmic (GPD1)
2. Octanoyl-CoA + Glycerol 3-phosphate => Coenzyme A + LysoPA(8:0/0:0); enzyme: Glycerol-3-phosphate acyltransferase (GPAM)
3. LysoPA(8:0/0:0) + Tetradecanoyl-CoA  => Coenzyme A + PA(8:0/14:0); enzyme: 1-Acyl-sn-glycerol-3-phosphate acyltransferase epsilon

## Proteins
Glycerol-3-phosphate dehydrogenase [NAD(+)], cytoplasmic (GPD1, P21695); 1-Acyl-sn-glycerol-3-phosphate acyltransferase epsilon (AGPAT5, Q9NUQ2); Phosphatidate cytidylyltransferase 2 (CDS2, O95674); CDP-diacylglycerol--glycerol-3-phosphate 3-phosphatidyltransferase, mitochondrial (PGS1, Q32NB8); Phosphatidylglycerophosphatase and protein-tyrosine phosphatase 1 (PTPMT1, Q8WUK0); Cardiolipin synthase (CRLS1, Q9UJA2); Glycerol-3-phosphate acyltransferase

## Genes in the diagram
GPAM

## Metabolites
Coenzyme A; Cytidine monophosphate; Cytidine triphosphate; Dihydroxyacetone phosphate; Glycerol 3-phosphate; Hydrogen Ion; LysoPA(8:0/0:0); NAD; NADH; Octanoyl-CoA; PA(8:0/14:0); PG(16:0/16:0); Phosphate; Pyrophosphate; Tetradecanoyl-CoA ; Water

## References
PMID 16678169, PMID 21173190, PMID 22409430, PMID 18238778, PMID 24549054, PMID 7772607, PMID 14702039, PMID 17974005